Biosynthesis of secondary metabolites - Mucilaginibacter mali (part 1 of 2)
KEGG pathway mmab01110
Organism: Mucilaginibacter mali (Prokaryotes > Bacteria > Bacteroidota > Mucilaginibacter)
Projected from a reference pathway through KEGG orthologs, so not all of it need apply to this organism.
Class: Pathway map

Valine/isoleucine biosynthesis, pyruvate => valine / 2-oxobutanoate => isoleucine (module M00019, complete in this genome):
(1) Pyruvate <=> (S)-2-Acetolactate. (S)-2-Acetolactate + CO2 <=> 2 Pyruvate (R00226, EC 2.2.1.6). Catalysed by acetolactate synthase I/II/III large subunit: ilvB (HQ865_05185), HQ865_17525; acetolactate synthase I/III small subunit: ilvN (HQ865_05180), HQ865_23510.
(2) (S)-2-Acetolactate <=> 3-Hydroxy-3-methyl-2-oxobutanoic acid (R05071, EC 1.1.1.86). Catalysed by ketol-acid reductoisomerase: ilvC (HQ865_05175).
(3) 3-Hydroxy-3-methyl-2-oxobutanoic acid <=> (R)-2,3-Dihydroxy-3-methylbutanoate. (R)-2,3-Dihydroxy-3-methylbutanoate + NADP+ <=> 3-Hydroxy-3-methyl-2-oxobutanoic acid + NADPH + H+ (R04440, EC 1.1.1.86). Catalysed by ketol-acid reductoisomerase: ilvC.
Alternative to steps 2-3: (S)-2-Acetolactate => (R)-2,3-Dihydroxy-3-methylbutanoate. (R)-2,3-Dihydroxy-3-methylbutanoate + NADP+ <=> (S)-2-Acetolactate + NADPH + H+ (R04439, EC 1.1.1.86). Catalysed by ketol-acid reductoisomerase: ilvC.
(4) (R)-2,3-Dihydroxy-3-methylbutanoate <=> 3-Methyl-2-oxobutanoic acid. (R)-2,3-Dihydroxy-3-methylbutanoate <=> 3-Methyl-2-oxobutanoic acid + H2O (R04441, EC 4.2.1.9). Catalysed by dihydroxy-acid dehydratase: ilvD (HQ865_05190).
(5) 3-Methyl-2-oxobutanoic acid <=> L-Valine. L-Valine + 2-Oxoglutarate <=> 3-Methyl-2-oxobutanoic acid + L-Glutamate (R01214, EC 2.6.1.42). Catalysed by branched-chain amino acid aminotransferase: HQ865_04990, HQ865_18300.
(6) New starting compound: 2-Oxobutanoate <=> (S)-2-Aceto-2-hydroxybutanoate. Pyruvate + 2-Oxobutanoate <=> (S)-2-Aceto-2-hydroxybutanoate + CO2 (R08648, EC 2.2.1.6). Catalysed by acetolactate synthase I/II/III large subunit: ilvB, HQ865_17525; acetolactate synthase I/III small subunit: ilvN, HQ865_23510.
(7) (S)-2-Aceto-2-hydroxybutanoate <=> (R)-3-Hydroxy-3-methyl-2-oxopentanoate (R05069, EC 1.1.1.86). Catalysed by ketol-acid reductoisomerase: ilvC.
(8) (R)-3-Hydroxy-3-methyl-2-oxopentanoate <=> (R)-2,3-Dihydroxy-3-methylpentanoate. (R)-2,3-Dihydroxy-3-methylpentanoate + NADP+ <=> (R)-3-Hydroxy-3-methyl-2-oxopentanoate + NADPH + H+ (R05068, EC 1.1.1.86). Catalysed by ketol-acid reductoisomerase: ilvC.
(9) (R)-2,3-Dihydroxy-3-methylpentanoate <=> (S)-3-Methyl-2-oxopentanoic acid. (R)-2,3-Dihydroxy-3-methylpentanoate <=> (S)-3-Methyl-2-oxopentanoic acid + H2O (R05070, EC 4.2.1.9). Catalysed by dihydroxy-acid dehydratase: ilvD.
(10) (S)-3-Methyl-2-oxopentanoic acid <=> L-Isoleucine. L-Isoleucine + 2-Oxoglutarate <=> (S)-3-Methyl-2-oxopentanoic acid + L-Glutamate (R02199, EC 2.6.1.42). Catalysed by branched-chain amino acid aminotransferase: HQ865_04990, HQ865_18300.

Histidine biosynthesis, PRPP => histidine (module M00026, complete in this genome):
(1) 5-Phospho-alpha-D-ribose 1-diphosphate <=> 1-(5-Phospho-D-ribosyl)-ATP. 1-(5-Phospho-D-ribosyl)-ATP + Diphosphate <=> ATP + 5-Phospho-alpha-D-ribose 1-diphosphate (R01071, EC 2.4.2.17). Catalysed by ATP phosphoribosyltransferase: HQ865_06910.
(2) 1-(5-Phospho-D-ribosyl)-ATP <=> Phosphoribosyl-AMP. 1-(5-Phospho-D-ribosyl)-ATP + H2O <=> Phosphoribosyl-AMP + Diphosphate (R04035, EC 3.6.1.31). Catalysed by phosphoribosyl-AMP cyclohydrolase / phosphoribosyl-ATP pyrophosphohydrolase: HQ865_06870.
(3) Phosphoribosyl-AMP <=> 5-(5-Phospho-D-ribosylaminoformimino)-1-(5-phosphoribosyl)-imidazole-4-carboxamide. Phosphoribosyl-AMP + H2O <=> 5-(5-Phospho-D-ribosylaminoformimino)-1-(5-phosphoribosyl)-imidazole-4-carboxamide (R04037, EC 3.5.4.19). Catalysed by phosphoribosyl-AMP cyclohydrolase / phosphoribosyl-ATP pyrophosphohydrolase: HQ865_06870.
(4) 5-(5-Phospho-D-ribosylaminoformimino)-1-(5-phosphoribosyl)-imidazole-4-carboxamide <=> N-(5'-Phospho-D-1'-ribulosylformimino)-5-amino-1-(5''-phospho-D-ribosyl)-4-imidazolecarboxamide (R04640, EC 5.3.1.16). Catalysed by phosphoribosylformimino-5-aminoimidazole carboxamide ribotide isomerase: HQ865_06885.
(5) N-(5'-Phospho-D-1'-ribulosylformimino)-5-amino-1-(5''-phospho-D-ribosyl)-4-imidazolecarboxamide <=> D-erythro-1-(Imidazol-4-yl)glycerol 3-phosphate. N-(5'-Phospho-D-1'-ribulosylformimino)-5-amino-1-(5''-phospho-D-ribosyl)-4-imidazolecarboxamide + L-Glutamine <=> D-erythro-1-(Imidazol-4-yl)glycerol 3-phosphate + 1-(5'-Phosphoribosyl)-5-amino-4-imidazolecarboxamide + L-Glutamate (R04558, EC 4.3.2.10). Catalysed by imidazole glycerol-phosphate synthase subunit HisF: hisF (HQ865_06880); imidazole glycerol-phosphate synthase subunit HisH: hisH (HQ865_06890).
(6) D-erythro-1-(Imidazol-4-yl)glycerol 3-phosphate <=> 3-(Imidazol-4-yl)-2-oxopropyl phosphate. D-erythro-1-(Imidazol-4-yl)glycerol 3-phosphate <=> 3-(Imidazol-4-yl)-2-oxopropyl phosphate + H2O (R03457, EC 4.2.1.19). Catalysed by imidazoleglycerol-phosphate dehydratase / histidinol-phosphatase: hisB (HQ865_06895).
(7) 3-(Imidazol-4-yl)-2-oxopropyl phosphate <=> L-Histidinol phosphate. L-Histidinol phosphate + 2-Oxoglutarate <=> 3-(Imidazol-4-yl)-2-oxopropyl phosphate + L-Glutamate (R03243, EC 2.6.1.9). Catalysed by histidinol-phosphate aminotransferase: hisC (HQ865_06900), HQ865_09580.
(8) L-Histidinol phosphate <=> L-Histidinol. L-Histidinol phosphate + H2O <=> L-Histidinol + Orthophosphate (R03013, EC 3.1.3.15). Catalysed by imidazoleglycerol-phosphate dehydratase / histidinol-phosphatase: hisB.
(9) L-Histidinol <=> L-Histidinal. L-Histidinol + NAD+ <=> L-Histidinal + NADH + H+ (R03012, EC 1.1.1.23). Catalysed by histidinol dehydrogenase: hisD (HQ865_06905).
(10) L-Histidinal <=> L-Histidine. L-Histidinal + H2O + NAD+ <=> L-Histidine + NADH + H+ (R01163, EC 1.1.1.23). Catalysed by histidinol dehydrogenase: hisD.

Heme biosynthesis, plants and bacteria, glutamate => heme (module M00121, complete in this genome):
(1) L-Glutamate <=> L-Glutamyl-tRNA(Glu). tRNA(Glu) + L-Glutamate + ATP <=> L-Glutamyl-tRNA(Glu) + Diphosphate + AMP (R05578, EC 6.1.1.17). Catalysed by glutamyl-tRNA synthetase: HQ865_17035.
(2) L-Glutamyl-tRNA(Glu) <=> (S)-4-Amino-5-oxopentanoate. L-Glutamyl-tRNA(Glu) + NADPH + H+ <=> (S)-4-Amino-5-oxopentanoate + tRNA(Glu) + NADP+ (R04109, EC 1.2.1.70). Catalysed by glutamyl-tRNA reductase: hemA (HQ865_13980).
(3) (S)-4-Amino-5-oxopentanoate <=> 5-Aminolevulinate. 5-Aminolevulinate <=> (S)-4-Amino-5-oxopentanoate (R02272, EC 5.4.3.8). Catalysed by glutamate-1-semialdehyde 2,1-aminomutase: HQ865_03390, HQ865_06400, hemL (HQ865_13955), HQ865_23710.
(4) 5-Aminolevulinate <=> Porphobilinogen. 2 5-Aminolevulinate <=> Porphobilinogen + 2 H2O (R00036, EC 4.2.1.24). Catalysed by porphobilinogen synthase: hemB (HQ865_13960).
(5) Porphobilinogen <=> Hydroxymethylbilane. 4 Porphobilinogen + H2O <=> Hydroxymethylbilane + 4 Ammonia (R00084, EC 2.5.1.61). Catalysed by hydroxymethylbilane synthase: hemC (HQ865_13965).
(6) Hydroxymethylbilane <=> Uroporphyrinogen III. Hydroxymethylbilane <=> Uroporphyrinogen III + H2O (R03165, EC 4.2.1.75). Catalysed by uroporphyrinogen-III synthase: HQ865_14865.
(7) Uroporphyrinogen III <=> Coproporphyrinogen III. Uroporphyrinogen III <=> Coproporphyrinogen III + 4 CO2 (R03197, EC 4.1.1.37). Catalysed by uroporphyrinogen decarboxylase: HQ865_13935.
(8) Coproporphyrinogen III <=> Protoporphyrinogen IX. Coproporphyrinogen III + Oxygen <=> Protoporphyrinogen IX + 2 CO2 + 2 H2O (R03220, EC 1.3.3.3). Catalysed by coproporphyrinogen III oxidase: hemF (HQ865_09340). Alternatively: Coproporphyrinogen III + 2 S-Adenosyl-L-methionine <=> Protoporphyrinogen IX + 2 CO2 + 2 L-Methionine + 2 5'-Deoxyadenosine (R06895, EC 1.3.98.3). Catalysed by oxygen-independent coproporphyrinogen III oxidase: hemN (HQ865_25715).
(9) Protoporphyrinogen IX => Protoporphyrin. Protoporphyrinogen IX + 3 Acceptor <=> Protoporphyrin + 3 Reduced acceptor (R12605, EC 1.3.99.-). Catalysed by protoporphyrinogen IX oxidase: hemJ (HQ865_13930).
(10) Protoporphyrin <=> Heme. Protoporphyrin + Fe2+ <=> Heme + 2 H+ (R00310, EC 4.98.1.1). Catalysed by protoporphyrin/coproporphyrin ferrochelatase: hemH (HQ865_20355), hemH (HQ865_25710).

Tryptophan biosynthesis, chorismate => tryptophan (module M00023, complete in this genome):
(1) Chorismate <=> Anthranilate. Chorismate + Ammonia <=> Anthranilate + Pyruvate + H2O (R00985, EC 4.1.3.27). Catalysed by anthranilate synthase component I: HQ865_21630; anthranilate synthase component II: HQ865_21625. Alternatively: Chorismate + L-Glutamine <=> Anthranilate + Pyruvate + L-Glutamate (R00986, EC 4.1.3.27). Catalysed by anthranilate synthase component I: HQ865_21630; anthranilate synthase component II: HQ865_21625.
(2) Anthranilate <=> N-(5-Phospho-D-ribosyl)anthranilate. N-(5-Phospho-D-ribosyl)anthranilate + Diphosphate <=> Anthranilate + 5-Phospho-alpha-D-ribose 1-diphosphate (R01073, EC 2.4.2.18). Catalysed by anthranilate phosphoribosyltransferase: trpD (HQ865_12100).
(3) N-(5-Phospho-D-ribosyl)anthranilate <=> 1-(2-Carboxyphenylamino)-1-deoxy-D-ribulose 5-phosphate (R03509, EC 5.3.1.24). Catalysed by phosphoribosylanthranilate isomerase: HQ865_12095.
(4) 1-(2-Carboxyphenylamino)-1-deoxy-D-ribulose 5-phosphate <=> Indoleglycerol phosphate. 1-(2-Carboxyphenylamino)-1-deoxy-D-ribulose 5-phosphate <=> Indoleglycerol phosphate + CO2 + H2O (R03508, EC 4.1.1.48). Catalysed by indole-3-glycerol phosphate synthase: trpC (HQ865_21620).
(5) Indoleglycerol phosphate <=> L-Tryptophan. L-Serine + Indoleglycerol phosphate <=> L-Tryptophan + D-Glyceraldehyde 3-phosphate + H2O (R02722, EC 4.2.1.20). Catalysed by tryptophan synthase alpha chain: HQ865_12085; tryptophan synthase beta chain: trpB (HQ865_12090).

Threonine biosynthesis, aspartate => homoserine => threonine (module M00018, complete in this genome):
(1) L-Aspartate <=> 4-Phospho-L-aspartate. ATP + L-Aspartate <=> ADP + 4-Phospho-L-aspartate (R00480, EC 2.7.2.4). Catalysed by aspartate kinase: HQ865_07980, HQ865_10325; bifunctional aspartokinase / homoserine dehydrogenase 1: thrA (HQ865_24035).
(2) 4-Phospho-L-aspartate <=> L-Aspartate 4-semialdehyde. L-Aspartate 4-semialdehyde + Orthophosphate + NADP+ <=> 4-Phospho-L-aspartate + NADPH + H+ (R02291, EC 1.2.1.11). Catalysed by aspartate-semialdehyde dehydrogenase: HQ865_19880.
(3) L-Aspartate 4-semialdehyde <=> L-Homoserine. L-Homoserine + NAD+ <=> L-Aspartate 4-semialdehyde + NADH + H+ (R01773, EC 1.1.1.3). Catalysed by homoserine dehydrogenase: HQ865_09390; bifunctional aspartokinase / homoserine dehydrogenase 1: thrA. Alternatively: L-Homoserine + NADP+ <=> L-Aspartate 4-semialdehyde + NADPH + H+ (R01775, EC 1.1.1.3). Catalysed by homoserine dehydrogenase: HQ865_09390; bifunctional aspartokinase / homoserine dehydrogenase 1: thrA.
(4) L-Homoserine <=> O-Phospho-L-homoserine. ATP + L-Homoserine <=> ADP + O-Phospho-L-homoserine (R01771, EC 2.7.1.39). Catalysed by homoserine kinase: HQ865_24030.
(5) O-Phospho-L-homoserine <=> L-Threonine. O-Phospho-L-homoserine + H2O <=> L-Threonine + Orthophosphate (R01466, EC 4.2.3.1). Catalysed by threonine synthase: HQ865_14915, thrC (HQ865_24025).

Leucine biosynthesis, 2-oxoisovalerate => 2-oxoisocaproate (module M00432, complete in this genome):
(1) 3-Methyl-2-oxobutanoic acid + Acetyl-CoA <=> alpha-Isopropylmalate. alpha-Isopropylmalate + CoA <=> Acetyl-CoA + 3-Methyl-2-oxobutanoic acid + H2O (R01213, EC 2.3.3.13). Catalysed by 2-isopropylmalate synthase: HQ865_05145.
(2) alpha-Isopropylmalate <=> (2R,3S)-3-Isopropylmalate. alpha-Isopropylmalate <=> 2-Isopropylmaleate + H2O (R03968, EC 4.2.1.33). Catalysed by 3-isopropylmalate/(R)-2-methylmalate dehydratase large subunit: leuC (HQ865_05170); 3-isopropylmalate/(R)-2-methylmalate dehydratase small subunit: leuD (HQ865_05160). Then: (2R,3S)-3-Isopropylmalate <=> 2-Isopropylmaleate + H2O (R04001, EC 4.2.1.33). Catalysed by 3-isopropylmalate/(R)-2-methylmalate dehydratase large subunit: leuC; 3-isopropylmalate/(R)-2-methylmalate dehydratase small subunit: leuD.
(3) (2R,3S)-3-Isopropylmalate => 4-Methyl-2-oxopentanoate. (2R,3S)-3-Isopropylmalate + NAD+ <=> (2S)-2-Isopropyl-3-oxosuccinate + NADH + H+ (R04426, EC 1.1.1.85). Catalysed by 3-isopropylmalate dehydrogenase: leuB (HQ865_05155). Then: 4-Methyl-2-oxopentanoate + CO2 <=> (2S)-2-Isopropyl-3-oxosuccinate (R01652). Non-enzymatic.

dTDP-L-Rha biosynthesis, Glc-1P => dTDP-L-Rha (module M00793, complete in this genome):
(1) D-Glucose 1-phosphate <=> dTDP-glucose. dTTP + D-Glucose 1-phosphate <=> Diphosphate + dTDP-glucose (R02328, EC 2.7.7.24). Catalysed by glucose-1-phosphate thymidylyltransferase: rfbA (HQ865_17375).
(2) dTDP-glucose <=> dTDP-4-oxo-6-deoxy-D-glucose. dTDP-glucose <=> dTDP-4-oxo-6-deoxy-D-glucose + H2O (R06513, EC 4.2.1.46). Catalysed by dTDP-glucose 4,6-dehydratase: rfbB (HQ865_17385), HQ865_24110, rfbB (HQ865_24120).
(3) dTDP-4-oxo-6-deoxy-D-glucose <=> dTDP-4-dehydro-beta-L-rhamnose (R06514, EC 5.1.3.13). Catalysed by dTDP-4-dehydrorhamnose 3,5-epimerase: rfbC (HQ865_15795).
(4) dTDP-4-dehydro-beta-L-rhamnose <=> dTDP-L-rhamnose. dTDP-L-rhamnose + NADP+ <=> dTDP-4-dehydro-beta-L-rhamnose + NADPH + H+ (R02777, EC 1.1.1.133). Catalysed by dTDP-4-dehydrorhamnose reductase: rfbD (HQ865_17380).

Riboflavin biosynthesis, plants and bacteria, GTP => riboflavin/FMN/FAD (module M00125, partly present):
(1) GTP <=> 2,5-Diamino-6-(5-phospho-D-ribosylamino)pyrimidin-4(3H)-one. GTP + 4 H2O <=> Formate + 2,5-Diamino-6-(5-phospho-D-ribosylamino)pyrimidin-4(3H)-one + 2 Orthophosphate (R00425, EC 3.5.4.25). Catalysed by 3,4-dihydroxy 2-butanone 4-phosphate synthase / GTP cyclohydrolase II: HQ865_02005.
(2) 2,5-Diamino-6-(5-phospho-D-ribosylamino)pyrimidin-4(3H)-one <=> 5-Amino-6-(5'-phosphoribosylamino)uracil. 2,5-Diamino-6-(5-phospho-D-ribosylamino)pyrimidin-4(3H)-one + H2O <=> 5-Amino-6-(5'-phosphoribosylamino)uracil + Ammonia (R03459, EC 3.5.4.26). Catalysed by diaminohydroxyphosphoribosylaminopyrimidine deaminase / 5-amino-6-(5-phosphoribosylamino)uracil reductase: ribD (HQ865_08630).
(3) 5-Amino-6-(5'-phosphoribosylamino)uracil <=> 5-Amino-6-(5'-phospho-D-ribitylamino)uracil. 5-Amino-6-(5'-phospho-D-ribitylamino)uracil + NADP+ <=> 5-Amino-6-(5'-phosphoribosylamino)uracil + NADPH + H+ (R03458, EC 1.1.1.193). Catalysed by diaminohydroxyphosphoribosylaminopyrimidine deaminase / 5-amino-6-(5-phosphoribosylamino)uracil reductase: ribD.
(4) 5-Amino-6-(5'-phospho-D-ribitylamino)uracil <=> 5-Amino-6-(1-D-ribitylamino)uracil. Reaction R07280. No gene is listed for this step.
(5) New starting compound: D-Ribulose 5-phosphate <=> L-3,4-Dihydroxybutan-2-one 4-phosphate. D-Ribulose 5-phosphate <=> L-3,4-Dihydroxybutan-2-one 4-phosphate + Formate (R07281, EC 4.1.99.12). Catalysed by 3,4-dihydroxy 2-butanone 4-phosphate synthase / GTP cyclohydrolase II: HQ865_02005.
(6) 5-Amino-6-(1-D-ribitylamino)uracil + L-3,4-Dihydroxybutan-2-one 4-phosphate <=> 6,7-Dimethyl-8-(D-ribityl)lumazine. 5-Amino-6-(1-D-ribitylamino)uracil + L-3,4-Dihydroxybutan-2-one 4-phosphate <=> 6,7-Dimethyl-8-(D-ribityl)lumazine + 2 H2O + Orthophosphate (R04457, EC 2.5.1.78). Catalysed by 6,7-dimethyl-8-ribityllumazine synthase: HQ865_17025.
(7) 6,7-Dimethyl-8-(D-ribityl)lumazine <=> Riboflavin. 2 6,7-Dimethyl-8-(D-ribityl)lumazine <=> Riboflavin + 5-Amino-6-(1-D-ribitylamino)uracil (R00066, EC 2.5.1.9). Catalysed by riboflavin synthase: HQ865_09625.
(8) Riboflavin <=> FMN. ATP + Riboflavin <=> ADP + FMN (R00549, EC 2.7.1.26). Catalysed by riboflavin kinase / FMN adenylyltransferase: HQ865_14605.
(9) FMN <=> FAD. ATP + FMN <=> Diphosphate + FAD (R00161, EC 2.7.7.2). Catalysed by riboflavin kinase / FMN adenylyltransferase: HQ865_14605.

C5 isoprenoid biosynthesis, non-mevalonate pathway (module M00096, partly present):
(1) D-Glyceraldehyde 3-phosphate + Pyruvate <=> 1-Deoxy-D-xylulose 5-phosphate. Pyruvate + D-Glyceraldehyde 3-phosphate <=> 1-Deoxy-D-xylulose 5-phosphate + CO2 (R05636, EC 2.2.1.7). Catalysed by 1-deoxy-D-xylulose-5-phosphate synthase: HQ865_00290.
(2) 1-Deoxy-D-xylulose 5-phosphate <=> 2-C-Methyl-D-erythritol 4-phosphate. 2-C-Methyl-D-erythritol 4-phosphate + NADP+ <=> 1-Deoxy-D-xylulose 5-phosphate + NADPH + H+ (R05688, EC 1.1.1.267). Catalysed by 1-deoxy-D-xylulose-5-phosphate reductoisomerase: HQ865_11625.
(3) 2-C-Methyl-D-erythritol 4-phosphate <=> 4-(Cytidine 5'-diphospho)-2-C-methyl-D-erythritol. 2-C-Methyl-D-erythritol 4-phosphate + CTP <=> 4-(Cytidine 5'-diphospho)-2-C-methyl-D-erythritol + Diphosphate (R05633, EC 2.7.7.60). Catalysed by 2-C-methyl-D-erythritol 4-phosphate cytidylyltransferase: HQ865_16135.
(4) 4-(Cytidine 5'-diphospho)-2-C-methyl-D-erythritol <=> 2-Phospho-4-(cytidine 5'-diphospho)-2-C-methyl-D-erythritol. 4-(Cytidine 5'-diphospho)-2-C-methyl-D-erythritol + ATP <=> 2-Phospho-4-(cytidine 5'-diphospho)-2-C-methyl-D-erythritol + ADP (R05634, EC 2.7.1.148). Catalysed by 4-diphosphocytidyl-2-C-methyl-D-erythritol kinase: HQ865_12515.
(5) 2-Phospho-4-(cytidine 5'-diphospho)-2-C-methyl-D-erythritol <=> 2-C-Methyl-D-erythritol 2,4-cyclodiphosphate. 2-Phospho-4-(cytidine 5'-diphospho)-2-C-methyl-D-erythritol <=> 2-C-Methyl-D-erythritol 2,4-cyclodiphosphate + CMP (R05637, EC 4.6.1.12). Catalysed by 2-C-methyl-D-erythritol 2,4-cyclodiphosphate synthase: HQ865_02285.
(6) 2-C-Methyl-D-erythritol 2,4-cyclodiphosphate <=> 1-Hydroxy-2-methyl-2-butenyl 4-diphosphate. 2-C-Methyl-D-erythritol 2,4-cyclodiphosphate + 2 Reduced ferredoxin <=> 1-Hydroxy-2-methyl-2-butenyl 4-diphosphate + H2O + 2 Oxidized ferredoxin (R08689, EC 1.17.7.1). Catalysed by (E)-4-hydroxy-3-methylbut-2-enyl-diphosphate synthase: ispG (HQ865_14025). Alternatively: 1-Hydroxy-2-methyl-2-butenyl 4-diphosphate + H2O + Oxidized flavodoxin <=> 2-C-Methyl-D-erythritol 2,4-cyclodiphosphate + Reduced flavodoxin (R10859, EC 1.17.7.3). Catalysed by (E)-4-hydroxy-3-methylbut-2-enyl-diphosphate synthase: ispG.
(7) 1-Hydroxy-2-methyl-2-butenyl 4-diphosphate <=> Isopentenyl diphosphate. 1-Hydroxy-2-methyl-2-butenyl 4-diphosphate + 2 Reduced ferredoxin + 2 H+ <=> Isopentenyl diphosphate + 2 Oxidized ferredoxin + H2O (R05884, EC 1.17.7.4). Catalysed by 4-hydroxy-3-methylbut-2-en-1-yl diphosphate reductase: HQ865_22100.
(8) Isopentenyl diphosphate <=> Dimethylallyl diphosphate. Reaction R01123. No gene is listed for this step.

Lysine biosynthesis, DAP aminotransferase pathway, aspartate => lysine (module M00527, partly present):
(1) L-Aspartate <=> 4-Phospho-L-aspartate. Reaction R00480 (HQ865_07980, HQ865_10325, thrA), as in step 1 of module M00018.
(2) 4-Phospho-L-aspartate <=> L-Aspartate 4-semialdehyde. Reaction R02291 (HQ865_19880), as in step 2 of module M00018.
(3) L-Aspartate 4-semialdehyde <=> (2S,4S)-4-Hydroxy-2,3,4,5-tetrahydrodipicolinate. L-Aspartate 4-semialdehyde + Pyruvate <=> (2S,4S)-4-Hydroxy-2,3,4,5-tetrahydrodipicolinate + H2O (R10147, EC 4.3.3.7). Catalysed by 4-hydroxy-tetrahydrodipicolinate synthase: HQ865_01625, HQ865_16095, HQ865_23650.
(4) (2S,4S)-4-Hydroxy-2,3,4,5-tetrahydrodipicolinate <=> 2,3,4,5-Tetrahydrodipicolinate. 2,3,4,5-Tetrahydrodipicolinate + NAD+ + H2O <=> (2S,4S)-4-Hydroxy-2,3,4,5-tetrahydrodipicolinate + NADH + H+ (R04198, EC 1.17.1.8). Catalysed by 4-hydroxy-tetrahydrodipicolinate reductase: dapB (HQ865_15735). Alternatively: 2,3,4,5-Tetrahydrodipicolinate + NADP+ + H2O <=> (2S,4S)-4-Hydroxy-2,3,4,5-tetrahydrodipicolinate + NADPH + H+ (R04199, EC 1.17.1.8). Catalysed by 4-hydroxy-tetrahydrodipicolinate reductase: dapB.
(5) 2,3,4,5-Tetrahydrodipicolinate <=> LL-2,6-Diaminoheptanedioate. Reaction R07613. No gene is listed for this step.
(6) LL-2,6-Diaminoheptanedioate <=> meso-2,6-Diaminoheptanedioate (R02735, EC 5.1.1.7). Catalysed by diaminopimelate epimerase: HQ865_22220.
(7) meso-2,6-Diaminoheptanedioate <=> L-Lysine. meso-2,6-Diaminoheptanedioate <=> L-Lysine + CO2 (R00451, EC 4.1.1.20). Catalysed by diaminopimelate decarboxylase: HQ865_08460, lysA (HQ865_08720).

Shikimate pathway, phosphoenolpyruvate + erythrose-4P => chorismate (module M00022, partly present):
(1) Phosphoenolpyruvate + D-Erythrose 4-phosphate <=> 2-Dehydro-3-deoxy-D-arabino-heptonate 7-phosphate. Reaction R01826. No gene is listed for this step.
(2) 2-Dehydro-3-deoxy-D-arabino-heptonate 7-phosphate <=> 3-Dehydroquinate. 2-Dehydro-3-deoxy-D-arabino-heptonate 7-phosphate <=> 3-Dehydroquinate + Orthophosphate (R03083, EC 4.2.3.4). Catalysed by 3-dehydroquinate synthase: aroB (HQ865_03310), HQ865_17530.
(3) 3-Dehydroquinate <=> 3-Dehydroshikimate. 3-Dehydroquinate <=> 3-Dehydroshikimate + H2O (R03084, EC 4.2.1.10). Catalysed by 3-dehydroquinate dehydratase II: aroQ (HQ865_08615).
(4) 3-Dehydroshikimate <=> Shikimate. Reaction R02413. No gene is listed for this step.
(5) Shikimate <=> Shikimate 3-phosphate. ATP + Shikimate <=> ADP + Shikimate 3-phosphate (R02412, EC 2.7.1.71). Catalysed by shikimate kinase: HQ865_18930.
(6) Shikimate 3-phosphate <=> 5-O-(1-Carboxyvinyl)-3-phosphoshikimate. Phosphoenolpyruvate + Shikimate 3-phosphate <=> Orthophosphate + 5-O-(1-Carboxyvinyl)-3-phosphoshikimate (R03460, EC 2.5.1.19). Catalysed by 3-phosphoshikimate 1-carboxyvinyltransferase: aroA (HQ865_07845).
(7) 5-O-(1-Carboxyvinyl)-3-phosphoshikimate <=> Chorismate. 5-O-(1-Carboxyvinyl)-3-phosphoshikimate <=> Chorismate + Orthophosphate (R01714, EC 4.2.3.5). Catalysed by chorismate synthase: aroC (HQ865_07840).

Pantothenate biosynthesis, valine/L-aspartate => pantothenate (module M00119, partly present):
(1) L-Valine <=> 3-Methyl-2-oxobutanoic acid. Reaction R01214 (HQ865_04990, HQ865_18300), as in step 5 of module M00019.
(2) 3-Methyl-2-oxobutanoic acid <=> 2-Dehydropantoate. 5,10-Methylenetetrahydrofolate + 3-Methyl-2-oxobutanoic acid + H2O <=> Tetrahydrofolate + 2-Dehydropantoate (R01226, EC 2.1.2.11). Catalysed by 3-methyl-2-oxobutanoate hydroxymethyltransferase: panB (HQ865_17850).
(3) 2-Dehydropantoate <=> (R)-Pantoate. Reaction R02472. No gene is listed for this step.
(4) New starting compound: L-Aspartate <=> beta-Alanine. L-Aspartate <=> beta-Alanine + CO2 (R00489, EC 4.1.1.11). Catalysed by aspartate 1-decarboxylase: HQ865_19260.
(5) (R)-Pantoate + beta-Alanine <=> Pantothenate. ATP + (R)-Pantoate + beta-Alanine <=> AMP + Diphosphate + Pantothenate (R02473, EC 6.3.2.1). Catalysed by pantoate--beta-alanine ligase: HQ865_19255.

Ornithine-ammonia cycle (module M00978, partly present):
(1) Ammonia <=> L-Glutamine. ATP + L-Glutamate + Ammonia <=> ADP + Orthophosphate + L-Glutamine (R00253, EC 6.3.1.2). Catalysed by glutamine synthetase: HQ865_07355, HQ865_07375, HQ865_10735.
(2) L-Glutamine <=> Carbamoyl phosphate. 2 ATP + L-Glutamine + HCO3- + H2O <=> 2 ADP + Orthophosphate + L-Glutamate + Carbamoyl phosphate (R00575, EC 6.3.5.5). Catalysed by carbamoyl-phosphate synthase large subunit: HQ865_08465, carB (HQ865_19280); carbamoyl-phosphate synthase small subunit: carA (HQ865_17855).
(3) Carbamoyl phosphate <=> L-Citrulline. Reaction R01398. No gene is listed for this step.
(4) L-Citrulline <=> N-(L-Arginino)succinate. ATP + L-Citrulline + L-Aspartate <=> AMP + Diphosphate + N-(L-Arginino)succinate (R01954, EC 6.3.4.5). Catalysed by argininosuccinate synthase: argG (HQ865_02690).
(5) N-(L-Arginino)succinate <=> L-Arginine. N-(L-Arginino)succinate <=> Fumarate + L-Arginine (R01086, EC 4.3.2.1). Catalysed by argininosuccinate lyase: argH (HQ865_06565).
(6) L-Arginine <=> CO2 + Ammonia. Reaction R13308. No gene is listed for this step.

Phenylalanine biosynthesis, chorismate => phenylpyruvate => phenylalanine (module M00024, partly present):
(1) Chorismate <=> Prephenate (R01715, EC 5.4.99.5). Catalysed by chorismate mutase: HQ865_07850.
(2) Prephenate <=> Phenylpyruvate. Prephenate <=> Phenylpyruvate + H2O + CO2 (R01373, EC 4.2.1.51). Catalysed by prephenate dehydratase: HQ865_07855.
(3) Phenylpyruvate <=> L-Phenylalanine. L-Phenylalanine + 2-Oxoglutarate <=> Phenylpyruvate + L-Glutamate (R00694, EC 2.6.1.1, 2.6.1.9). Catalysed by aspartate aminotransferase: HQ865_04740, HQ865_10770, HQ865_16410; histidinol-phosphate aminotransferase: hisC, HQ865_09580.

C10-C20 isoprenoid biosynthesis, bacteria (module M00364, partly present):
(1) Dimethylallyl diphosphate + Isopentenyl diphosphate <=> Geranyl diphosphate. Dimethylallyl diphosphate + Isopentenyl diphosphate <=> Diphosphate + Geranyl diphosphate (R01658, EC 2.5.1.1). Catalysed by geranylgeranyl diphosphate synthase, type II: HQ865_02485.
(2) Geranyl diphosphate + Isopentenyl diphosphate <=> trans,trans-Farnesyl diphosphate. Geranyl diphosphate + Isopentenyl diphosphate <=> Diphosphate + trans,trans-Farnesyl diphosphate (R02003, EC 2.5.1.10). Catalysed by geranylgeranyl diphosphate synthase, type II: HQ865_02485.
(3) trans,trans-Farnesyl diphosphate + Isopentenyl diphosphate <=> Geranylgeranyl diphosphate. trans,trans-Farnesyl diphosphate + Isopentenyl diphosphate <=> Diphosphate + Geranylgeranyl diphosphate (R02061, EC 2.5.1.29). Catalysed by geranylgeranyl diphosphate synthase, type II: HQ865_02485.

Trehalose biosynthesis, D-glucose-1P => trehalose (module M00565, partly present):
(1) D-Glucose 1-phosphate <=> ADP-glucose. ATP + D-Glucose 1-phosphate <=> Diphosphate + ADP-glucose (R00948, EC 2.7.7.27). Catalysed by glucose-1-phosphate adenylyltransferase: HQ865_21735.
(2) ADP-glucose <=> Amylose. ADP-glucose + Amylose <=> ADP + Amylose (R02421, EC 2.4.1.21). Catalysed by starch synthase: HQ865_19250, HQ865_21730.
(3) Amylose <=> Starch (R02110, EC 2.4.1.18). Catalysed by 1,4-alpha-glucan branching enzyme: glgB (HQ865_11615).
(4) Starch <=> Maltodextrin. Reaction R11261. No gene is listed for this step.
(5) Maltodextrin <=> 1-alpha-D-[(1->4)-alpha-D-Glucosyl](n-1)-alpha-D-glucopyranoside. Reaction R01824. No gene is listed for this step.
(6) 1-alpha-D-[(1->4)-alpha-D-Glucosyl](n-1)-alpha-D-glucopyranoside <=> alpha,alpha-Trehalose. Reaction R11256. No gene is listed for this step.

Further reactions:
3-Oxo-OPC8-CoA <=> OPC6-CoA. OPC6-CoA + Acetyl-CoA <=> CoA + 3-Oxo-OPC8-CoA (R07891, EC 2.3.1.16). Catalysed by acetyl-CoA acyltransferase: HQ865_07045.
3-Oxo-OPC6-CoA <=> OPC4-CoA. OPC4-CoA + Acetyl-CoA <=> CoA + 3-Oxo-OPC6-CoA (R07895, EC 2.3.1.16). Catalysed by acetyl-CoA acyltransferase: HQ865_07045.
3-Oxo-OPC4-CoA <=> (+)-7-Isojasmonic acid CoA. (+)-7-Isojasmonic acid CoA + Acetyl-CoA <=> CoA + 3-Oxo-OPC4-CoA (R07899, EC 2.3.1.16). Catalysed by acetyl-CoA acyltransferase: HQ865_07045.
Acetyl-CoA <=> Acetoacetyl-CoA. 2 Acetyl-CoA <=> CoA + Acetoacetyl-CoA (R00238, EC 2.3.1.16, 2.3.1.9). Catalysed by acetyl-CoA C-acetyltransferase: HQ865_07595; acetyl-CoA acyltransferase: HQ865_07045.
trans-Anhydromevalonate 5-phosphate <=> Isopentenyl phosphate. trans-Anhydromevalonate 5-phosphate <=> Isopentenyl phosphate + CO2 (R12895, EC 4.1.1.126). Catalysed by flavin prenyltransferase: HQ865_05720.
2-Phosphoglycolate <=> Glycolate. 2-Phosphoglycolate + H2O <=> Glycolate + Orthophosphate (R01334, EC 3.1.3.18). Catalysed by phosphoglycolate phosphatase: HQ865_16085.
Glycine <=> L-Serine. 5,10-Methylenetetrahydrofolate + Glycine + H2O <=> Tetrahydrofolate + L-Serine (R00945, EC 2.1.2.1). Catalysed by glycine hydroxymethyltransferase: HQ865_00300.
Glycine <=> Ammonia. Glycine + Tetrahydrofolate + NAD+ <=> 5,10-Methylenetetrahydrofolate + Ammonia + CO2 + NADH + H+ (R01221, EC 1.4.1.27). Catalysed by glycine cleavage system P protein (glycine dehydrogenase): gcvP (HQ865_22390); dihydrolipoyl dehydrogenase: lpdA (HQ865_03140), lpdA (HQ865_18190); glycine cleavage system T protein (aminomethyltransferase): gcvT (HQ865_19800); glycine cleavage system H protein: gcvH (HQ865_19095), gcvH (HQ865_25420).
Demethylmenaquinol <=> Menaquinol. Demethylmenaquinol + S-Adenosyl-L-methionine <=> Menaquinol + S-Adenosyl-L-homocysteine (R09736, EC 2.1.1.163). Catalysed by demethylmenaquinone methyltransferase / 2-methoxy-6-polyprenyl-1,4-benzoquinol methylase: ubiE (HQ865_04790).
4-Hydroxybenzoate + all-trans-Polyprenyl diphosphate <=> 4-Hydroxy-3-polyprenylbenzoate. all-trans-Polyprenyl diphosphate + 4-Hydroxybenzoate <=> 4-Hydroxy-3-polyprenylbenzoate + Diphosphate (R05000, EC 2.5.1.39). Catalysed by 4-hydroxybenzoate polyprenyltransferase: HQ865_06675.
4-Hydroxy-3-polyprenylbenzoate <=> 2-Polyprenylphenol. 2-Polyprenylphenol + CO2 <=> 4-Hydroxy-3-polyprenylbenzoate (R04985, EC 4.1.1.98). Catalysed by 4-hydroxy-3-polyprenylbenzoate decarboxylase: HQ865_14100; flavin prenyltransferase: HQ865_05720.
2-Methoxy-6-all-trans-polyprenyl-1,4-benzoquinol <=> 5-Methoxy-2-methyl-3-(all-trans-polyprenyl)benzene-1,4-diol. S-Adenosyl-L-methionine + 2-Methoxy-6-all-trans-polyprenyl-1,4-benzoquinol <=> S-Adenosyl-L-homocysteine + 5-Methoxy-2-methyl-3-(all-trans-polyprenyl)benzene-1,4-diol (R09737, EC 2.1.1.201). Catalysed by demethylmenaquinone methyltransferase / 2-methoxy-6-polyprenyl-1,4-benzoquinol methylase: ubiE.
D-Fructose 6-phosphate <=> D-Mannose 6-phosphate. D-Mannose 6-phosphate <=> D-Fructose 6-phosphate (R00772, EC 5.3.1.8). Catalysed by mannose-6-phosphate isomerase: HQ865_06960.
D-Mannose 6-phosphate <=> D-Mannose 1-phosphate (R01818, EC 5.4.2.8). Catalysed by phosphomannomutase: glmM (HQ865_12600).
D-Mannose 1-phosphate <=> GDP-mannose. GTP + D-Mannose 1-phosphate <=> Diphosphate + GDP-mannose (R00885, EC 2.7.7.13). Catalysed by mannose-1-phosphate guanylyltransferase: HQ865_08985.
L-Galactose <=> L-Galactono-1,4-lactone. L-Galactose + NAD+ <=> L-Galactono-1,4-lactone + NADH + H+ (R07675, EC 1.1.1.122). Catalysed by D-threo-aldose 1-dehydrogenase: HQ865_11790.
Uroporphyrinogen III <=> Precorrin 2. 2 S-Adenosyl-L-methionine + Uroporphyrinogen III <=> 2 S-Adenosyl-L-homocysteine + Precorrin 2 (R03194, EC 2.1.1.107). Catalysed by uroporphyrin-III C-methyltransferase: cobA (HQ865_06690), cobA (HQ865_15530).
Anthraniloyl-CoA <=> 2-Methylquinolin-4-ol. Anthraniloyl-CoA + 2 Malonyl-CoA <=> 2-Methylquinolin-4-ol + 3 CO2 + 3 CoA (R12049, EC 2.3.1.-). Catalysed by acyl carrier protein: HQ865_03435, HQ865_19430, HQ865_23780, HQ865_23835.
Indoleglycerol phosphate <=> Indole. Indoleglycerol phosphate <=> Indole + D-Glyceraldehyde 3-phosphate (R02340, EC 4.2.1.20). Catalysed by tryptophan synthase alpha chain: HQ865_12085; tryptophan synthase beta chain: trpB.
L-Methionine <=> S-Adenosyl-L-methionine. Orthophosphate + Diphosphate + S-Adenosyl-L-methionine <=> ATP + L-Methionine + H2O (R00177, EC 2.5.1.6). Catalysed by S-adenosylmethionine synthetase: HQ865_02050.
Acetyl-CoA + Oxaloacetate <=> Citrate. Citrate + CoA <=> Acetyl-CoA + H2O + Oxaloacetate (R00351, EC 2.3.3.1). Catalysed by citrate synthase: HQ865_16105.
Citrate <=> cis-Aconitate. Citrate <=> cis-Aconitate + H2O (R01325, EC 4.2.1.3). Catalysed by aconitate hydratase: HQ865_15020.
cis-Aconitate <=> Isocitrate. Isocitrate <=> cis-Aconitate + H2O (R01900, EC 4.2.1.3). Catalysed by aconitate hydratase: HQ865_15020.
L-Arogenate <=> L-Phenylalanine. L-Arogenate <=> L-Phenylalanine + H2O + CO2 (R00691, EC 4.2.1.51). Catalysed by prephenate dehydratase: HQ865_07855.
O-Acetyl-L-serine + Hydrogen sulfide <=> L-Cysteine. O-Acetyl-L-serine + Hydrogen sulfide <=> L-Cysteine + Acetate (R00897, EC 2.5.1.47). Catalysed by cysteine synthase: HQ865_24865.
L-Histidine => Hercynine. L-Histidine + 3 S-Adenosyl-L-methionine + H+ <=> Hercynine + 3 S-Adenosyl-L-homocysteine (R01169, EC 2.1.1.44). Catalysed by L-histidine Nalpha-methyltransferase: HQ865_22855.
trans,trans-Farnesyl diphosphate <=> di-trans,poly-cis-Undecaprenyl diphosphate. trans,trans-Farnesyl diphosphate + 8 Isopentenyl diphosphate <=> di-trans,poly-cis-Undecaprenyl diphosphate + 8 Diphosphate (R06447, EC 2.5.1.31). Catalysed by undecaprenyl diphosphate synthase: HQ865_04845.
trans,trans-Farnesyl diphosphate <=> all-trans-Octaprenyl diphosphate. trans,trans-Farnesyl diphosphate + 5 Isopentenyl diphosphate <=> all-trans-Octaprenyl diphosphate + 5 Diphosphate (R09248, EC 2.5.1.90). Catalysed by octaprenyl-diphosphate synthase: HQ865_15170.
Acyl-carrier protein + Malonyl-CoA <=> Malonyl-[acyl-carrier protein]. Malonyl-CoA + Acyl-carrier protein <=> CoA + Malonyl-[acyl-carrier protein] (R01626, EC 2.3.1.39). Catalysed by [acyl-carrier-protein] S-malonyltransferase: fabD (HQ865_23225).
Acetyl-CoA <=> Malonyl-CoA. ATP + Acetyl-CoA + HCO3- <=> ADP + Orthophosphate + Malonyl-CoA (R00742, EC 6.4.1.2). Catalysed by acetyl-CoA carboxylase, biotin carboxylase subunit: accC (HQ865_09640), accC (HQ865_23945); acetyl-CoA carboxylase carboxyl transferase subunit alpha: HQ865_19120; acetyl-CoA carboxylase carboxyl transferase subunit beta: HQ865_12570; acetyl-CoA carboxylase biotin carboxyl carrier protein: accB (HQ865_23950).
Acetate <=> Acetyl-CoA. ATP + Acetate + CoA <=> AMP + Diphosphate + Acetyl-CoA (R00235, EC 6.2.1.1). Catalysed by acetyl-CoA synthetase: acs (HQ865_16225).
Propanoyl-CoA + Acetyl-CoA <=> 2-Methylacetoacetyl-CoA. Propanoyl-CoA + Acetyl-CoA <=> CoA + 2-Methylacetoacetyl-CoA (R00927, EC 2.3.1.16). Catalysed by acetyl-CoA acyltransferase: HQ865_07045.
cis-beta-D-Glucosyl-2-hydroxycinnamate <=> cis-2-Hydroxycinnamate. cis-beta-D-Glucosyl-2-hydroxycinnamate + H2O <=> cis-2-Hydroxycinnamate + D-Glucose (R04998, EC 3.2.1.21). Catalysed by beta-glucosidase: HQ865_01545, HQ865_03850, HQ865_04370, HQ865_11390, bglX (HQ865_13240), HQ865_15480; beta-glucosidase: HQ865_05510.
Malonyl-CoA <=> Dodecanoyl-[acyl-carrier protein]. Malonyl-CoA + Acetyl-CoA <=> Dodecanoyl-[acyl-carrier protein] (R11671). Catalysed by 3-oxoacyl-[acyl-carrier protein] reductase: fabG (HQ865_02450), HQ865_09960, HQ865_17745, fabG (HQ865_21040), HQ865_22190; enoyl-[acyl-carrier protein] reductase I: HQ865_05480; [acyl-carrier-protein] S-malonyltransferase: fabD.
L-Aspartate <=> Oxaloacetate. L-Aspartate + 2-Oxoglutarate <=> Oxaloacetate + L-Glutamate (R00355, EC 2.6.1.1). Catalysed by aspartate aminotransferase: HQ865_04740, HQ865_10770, HQ865_16410.
Oxaloacetate <=> Phosphoenolpyruvate. ATP + Oxaloacetate <=> ADP + Phosphoenolpyruvate + CO2 (R00341, EC 4.1.1.49). Catalysed by phosphoenolpyruvate carboxykinase (ATP): pckA (HQ865_02140), pckA (HQ865_25415).
